Pathway: Arginine biosynthesis - Listeria monocytogenes NE dc2014
KEGG pathway lmok00220
Organism: Listeria monocytogenes NE dc2014 (Prokaryotes > Bacteria > Bacilli > Listeria)
Genes are placed on KEGG's reference pathway by orthology. The organism may not use every step.
Class: Metabolism > Amino acid metabolism

[Ornithine biosynthesis, glutamate => ornithine (module M00028, complete in this genome)]
1. L-Glutamate => N-Acetyl-L-glutamate. Acetyl-CoA + L-Glutamate <=> CoA + N-Acetyl-L-glutamate (R00259, EC 2.3.1.1). Catalysed by glutamate N-acetyltransferase / amino-acid N-acetyltransferase: CQ02_08150.
2. N-Acetyl-L-glutamate => N-Acetyl-L-glutamate 5-phosphate. ATP + N-Acetyl-L-glutamate <=> ADP + N-Acetyl-L-glutamate 5-phosphate (R02649, EC 2.7.2.8). Catalysed by acetylglutamate kinase: CQ02_08145.
3. N-Acetyl-L-glutamate 5-phosphate => N-Acetyl-L-glutamate 5-semialdehyde. N-Acetyl-L-glutamate 5-semialdehyde + Orthophosphate + NADP+ <=> N-Acetyl-L-glutamate 5-phosphate + NADPH + H+ (R03443, EC 1.2.1.38). Catalysed by N-acetyl-gamma-glutamyl-phosphate reductase: CQ02_08155.
4. N-Acetyl-L-glutamate 5-semialdehyde => N-Acetylornithine. N-Acetylornithine + 2-Oxoglutarate <=> N-Acetyl-L-glutamate 5-semialdehyde + L-Glutamate (R02283, EC 2.6.1.11). Catalysed by acetylornithine/N-succinyldiaminopimelate aminotransferase: argD (CQ02_08140).
5. N-Acetylornithine <=> L-Ornithine. N-Acetylornithine + L-Glutamate <=> L-Ornithine + N-Acetyl-L-glutamate (R02282, EC 2.3.1.35). Catalysed by glutamate N-acetyltransferase / amino-acid N-acetyltransferase: CQ02_08150.

[Arginine biosynthesis, ornithine => arginine (module M00844, complete in this genome)]
1. Carbamoyl phosphate + L-Ornithine => L-Citrulline. Carbamoyl phosphate + L-Ornithine <=> Orthophosphate + L-Citrulline (R01398, EC 2.1.3.3). Catalysed by ornithine carbamoyltransferase: CQ02_08135.
2. L-Citrulline + L-Aspartate => N-(L-Arginino)succinate. ATP + L-Citrulline + L-Aspartate <=> AMP + Diphosphate + N-(L-Arginino)succinate (R01954, EC 6.3.4.5). Catalysed by argininosuccinate synthase: CQ02_10830.
3. N-(L-Arginino)succinate => L-Arginine + Fumarate. N-(L-Arginino)succinate <=> Fumarate + L-Arginine (R01086, EC 4.3.2.1). Catalysed by argininosuccinate lyase: CQ02_10835.

[Ornithine-ammonia cycle (module M00978, partly present)]
1. Ammonia => L-Glutamine. ATP + L-Glutamate + Ammonia <=> ADP + Orthophosphate + L-Glutamine (R00253, EC 6.3.1.2). Catalysed by glutamine synthetase: CQ02_06690.
2. L-Glutamine => Carbamoyl phosphate. 2 ATP + L-Glutamine + HCO3- + H2O <=> 2 ADP + Orthophosphate + L-Glutamate + Carbamoyl phosphate (R00575, EC 6.3.5.5). Catalysed by carbamoyl-phosphate synthase large subunit: CQ02_09525; carbamoyl-phosphate synthase small subunit: CQ02_09530.
3. Carbamoyl phosphate => L-Citrulline. Reaction R01398 (CQ02_08135), as in step 1 of module M00844.
4. L-Citrulline => N-(L-Arginino)succinate. Reaction R01954 (CQ02_10830), as in step 2 of module M00844.
5. N-(L-Arginino)succinate => L-Arginine. Reaction R01086 (CQ02_10835), as in step 3 of module M00844.
6. L-Arginine => CO2 + Ammonia. Reaction R13308. No gene is listed for this step.

[Further reactions]
Ammonia <=> Carbamoyl phosphate. ATP + Ammonia + HCO3- <=> ADP + Carbamoyl phosphate + H2O (R00150, EC 2.7.2.2). Catalysed by carbamate kinase: CQ02_00250.
L-Glutamate <=> Ammonia. L-Glutamate + NADP+ + H2O <=> 2-Oxoglutarate + Ammonia + NADPH + H+ (R00248, EC 1.4.1.4). Catalysed by glutamate dehydrogenase (NADP+): CQ02_03030.
L-Arginine <=> L-Citrulline. L-Arginine + H2O <=> L-Citrulline + Ammonia (R00552, EC 3.5.3.6). Catalysed by arginine deiminase: CQ02_00270.
L-Glutamine => Ammonia. L-Glutamine + H2O <=> L-Glutamate + Ammonia (R00256, EC 3.5.1.2, 6.3.5.5). Catalysed by carbamoyl-phosphate synthase large subunit: CQ02_09525; carbamoyl-phosphate synthase small subunit: CQ02_09530; phosphoribosylformylglycinamidine synthase subunit PurQ / glutaminase: CQ02_09185.
2-Oxoglutarate => L-Glutamate. L-Aspartate + 2-Oxoglutarate <=> Oxaloacetate + L-Glutamate (R00355, EC 2.6.1.1). Catalysed by aspartate aminotransferase: CQ02_09840.

[Modules complete in this genome]
Ornithine biosynthesis, glutamate => ornithine (M00028)
Arginine biosynthesis, ornithine => arginine (M00844)
